Pentose phosphate pathway in Bacteroides finegoldii DSM 17565
Subsystem of . (ModelSEED/MicrobiomeNotebooks), a genome-scale metabolic model of Bacteroides finegoldii DSM 17565. It holds 12 reactions and 10 genes.
The model file names no subsystems; reactions are grouped by the subsystem or pathway that their identifiers have in BiGG, VMH, KEGG or MetaCyc, so a group may be only a fragment of its pathway.

reaction | equation | compartment | EC | gene rule | PMID
ATP:D-ribose 5-phosphotransferase | ATP + D-Ribose → ADP + H+ + ribose-5-phosphate | cytosol | 2.7.1.15 | DLBDDB_05620 | -
D-ribose-5-phosphate aldose-ketose-isomerase | ribose-5-phosphate ⇌ D-Ribulose5-phosphate | cytosol | 5.3.1.6 | DLBDDB_15975 | -
D-Ribulose-5-phosphate 3-epimerase | D-Ribulose5-phosphate ⇌ D-Xylulose5-phosphate | cytosol | 5.1.3.1 | DLBDDB_07125 | -
Sedoheptulose-7-phosphate:D-glyceraldehyde-3-phosphate glycolaldehyde transferase | Glyceraldehyde3-phosphate + Sedoheptulose7-phosphate ⇌ ribose-5-phosphate + D-Xylulose5-phosphate | cytosol | 2.2.1.1 | DLBDDB_15970 | -
ATP:D-ribose-5-phosphate diphosphotransferase | ATP + ribose-5-phosphate ⇌ AMP + H+ + PRPP | cytosol | 2.7.6.1 | DLBDDB_13425 | -
ATP:2-dehydro-3-deoxy-D-gluconate 6-phosphotransferase | ATP + 2-keto-3-deoxygluconate → ADP + H+ + 2-Keto-3-deoxy-6-phosphogluconate | cytosol | 2.7.1.178, 2.7.1.45 | DLBDDB_11655 | -
2-dehydro-3-deoxy-D-gluconate-6-phosphate D-glyceraldehyde-3-phosphate-lyase | 2-Keto-3-deoxy-6-phosphogluconate → Pyruvate + Glyceraldehyde3-phosphate | cytosol | 4.1.2.-, 4.1.2.14 | DLBDDB_11660 | -
2-dehydro-3-deoxy-D-gluconate D-glyceraldehyde-lyase (pyruvate-forming) | 2-keto-3-deoxygluconate ⇌ Pyruvate + D-Glyceraldehyde | cytosol | 4.1.2.-, 4.1.2.51 | DLBDDB_11660 | -
2-deoxy-D-ribose-5-phosphate acetaldehyde-lyase (D-glyceraldehyde-3-phosphate-forming) | deoxyribose-5-phosphate ⇌ Acetaldehyde + Glyceraldehyde3-phosphate | cytosol | 4.1.2.4 | DLBDDB_04055 | -
6-Phospho-D-glucono-1,5-lactone lactonohydrolase | H2O + 6-phospho-D-glucono-1-5-lactone → H+ + 6-Phospho-D-gluconate | cytosol | 3.1.1.31 | DLBDDB_15450 or DLBDDB_15450 | -
6-Phospho-D-gluconate:NADP+ 2-oxidoreductase (decarboxylating) | NADP + 6-Phospho-D-gluconate → NADPH + CO2 + D-Ribulose5-phosphate | cytosol | 1.1.1.351, 1.1.1.44 | DLBDDB_15460 | -
Deoxyribokinase | ADP + H+ + deoxyribose-5-phosphate ⇌ ATP + Thyminose | cytosol | 2.7.1.15 | DLBDDB_05620 | -